Glycolysis/gluconeogenesis in Helicobacter pylori MALT
Subsystem of AGORA2 Helicobacter pylori MALT, a genome-scale metabolic model of Helicobacter pylori MALT, version 2.01. It holds 20 reactions and 15 genes.
Reactions are grouped by the subsystem they have in other AGORA2 strains.

- Acetate + ATP + CoA -> Acetyl-CoA + AMP + Diphosphate in the cytoplasm. Acetyl Coenzyme A Synthetase (EC 6.2.1.1), encoded by A607_RS05320.
- S-Acetyldihydrolipoamide + CoA <-> Acetyl-CoA + dihydrolipoamide in the cytoplasm. pyruvate dehydrogenase (dihydrolipoamide) reversible (EC 2.3.1.12), no gene assigned.
- dihydrolipoamide + NAD+ -> H+ + lipoamide + NADH in the cytoplasm. pyruvate dehydrogenase (dihydrolipoamide dehydrogenase) (EC 1.8.1.4), no gene assigned.
- H+ + lipoamide + Pyruvate -> S-Acetyldihydrolipoamide + CO2 in the cytoplasm. pyruvate dehydrogenase (lipoamide) (EC 1.2.4.1), no gene assigned.
- Ethanol + NAD+ <-> Acetaldehyde + H+ + NADH in the cytoplasm. alcohol dehydrogenase (ethanol) (EC 1.1.1.1, 1.1.1.71), encoded by A607_RS06310.
- D-Glycerate 2-phosphate <-> H2O + Phosphoenolpyruvate in the cytoplasm. Enolase (EC 4.2.1.11), encoded by 1200324.3.382_3.peg.
- ATP + D-Fructose 1-phosphate -> ADP + D-Fructose 1,6-bisphosphate + H+ in the cytoplasm. fructose-1-phosphate kinase (EC 2.7.1.56), no gene assigned.
- D-Fructose 1,6-bisphosphate <-> Dihydroxyacetone phosphate + Glyceraldehyde 3-phosphate in the cytoplasm. Fructose-Bisphosphate Aldolase (EC 4.1.2.13), encoded by 1200324.3.403_5.peg.
- Dihydroxyacetone phosphate <-> Glyceraldehyde 3-phosphate in the cytoplasm. Triose-Phosphate Isomerase (EC 5.3.1.1), encoded by 1200324.3.425_45.peg.
- Glyceraldehyde 3-phosphate + NAD+ + phosphate <-> 3-Phospho-D-glyceroyl phosphate + H+ + NADH in the cytoplasm. Glyceraldehyde-3-Phosphate Dehydrogenase (EC 1.2.1.12, 1.2.1.59), encoded by 1200324.3.1085_11.peg or 1200324.3.1560_11.peg.
- 3-Phospho-D-glycerate + ATP <-> 3-Phospho-D-glyceroyl phosphate + ADP in the cytoplasm. Phosphoglycerate Kinase (EC 2.7.2.3), encoded by 1200324.3.1084_30.peg.
- D-Fructose 1,6-bisphosphate + H2O -> D-Fructose 6-phosphate + phosphate in the cytoplasm. Fructose-Bisphosphatase (EC 3.1.3.11), encoded by 1200324.3.163_8.peg.
- beta-D-glucose 6-phosphate <-> D-Fructose 6-phosphate in the cytoplasm. beta-D-Glucose 6-phosphate ketol-isomerase (EC 5.3.1.9), encoded by A607_RS06635.
- D-Glucose 6-phosphate <-> D-Fructose 6-phosphate in the cytoplasm. Glucose-6-Phosphate Isomerase (EC 5.3.1.9), encoded by 1200324.3.896_27.peg.
- ATP + D-glucose -> ADP + D-Glucose 6-phosphate + H+ in the cytoplasm. Hexokinase (D-Glucose:ATP) (EC 2.7.1.1, 2.7.1.2), encoded by A607_RS06305.
- D-Glucose 6-phosphate <-> beta-D-glucose 6-phosphate in the cytoplasm. alpha-D-Glucose 6-phosphate ketol-isomerase (EC 5.3.1.9), encoded by A607_RS06635.
- D-Glucose 1-phosphate <-> D-Glucose 6-phosphate in the cytoplasm. Phosphoglucomutase (EC 5.4.2.2, 5.4.2.5, 5.4.2.8), encoded by A607_RS07200.
- ATP + beta D-glucose -> ADP + beta-D-glucose 6-phosphate + H+ in the cytoplasm. ATPD-glucose 6-phosphotransferase (EC 2.7.1.1), encoded by A607_RS06305.
- D-Glycerate 2-phosphate <-> 3-Phospho-D-glycerate in the cytoplasm. Phosphoglycerate Mutase (EC 5.4.2.1, 5.4.2.11, 5.4.2.12), encoded by 1200324.3.736_34.peg.
- ATP + H2O + Pyruvate -> AMP + 2 H+ + Phosphoenolpyruvate + phosphate in the cytoplasm. phosphoenolpyruvate synthase (EC 2.7.9.2), encoded by A607_RS03920.

Genes: A607_RS05320, A607_RS06310, 1200324.3.382_3.peg, 1200324.3.403_5.peg, 1200324.3.163_8.peg, A607_RS06635, 1200324.3.1085_11.peg, 1200324.3.1560_11.peg, A607_RS06305, 1200324.3.896_27.peg, 1200324.3.1084_30.peg, 1200324.3.736_34.peg, A607_RS07200, A607_RS03920, 1200324.3.425_45.peg